Aminoacyl-tRNA biosynthesis - Shewanella sp. LZH-2
KEGG pathway shel00970
Organism: Shewanella sp. LZH-2 (Prokaryotes > Bacteria > other Gammaproteobacteria > Shewanella)
The steps and any description are KEGG's general ones. This genome's genes are matched to them by orthology.
Only part of this genome's gene assignments is listed here.
Class: Genetic Information Processing > Translation

Reactions:
* L-Alanine => L-Alanyl-tRNA. ATP + L-Alanine + tRNA(Ala) <=> AMP + Diphosphate + L-Alanyl-tRNA (R03038, EC 6.1.1.7). Catalysed by alanyl-tRNA synthetase: alaS (JM642_05725).
* L-Arginine => L-Arginyl-tRNA(Arg). ATP + L-Arginine + tRNA(Arg) <=> AMP + Diphosphate + L-Arginyl-tRNA(Arg) (R03646, EC 6.1.1.19). Catalysed by arginyl-tRNA synthetase: argS (JM642_02770).
* L-Asparagine => L-Asparaginyl-tRNA(Asn). ATP + L-Asparagine + tRNA(Asn) <=> AMP + Diphosphate + L-Asparaginyl-tRNA(Asn) (R03648, EC 6.1.1.22). Catalysed by asparaginyl-tRNA synthetase: asnS (JM642_11540).
* L-Glutamine => Glutaminyl-tRNA. ATP + L-Glutamine + tRNA(Gln) <=> AMP + Diphosphate + Glutaminyl-tRNA (R03652, EC 6.1.1.18). Catalysed by glutaminyl-tRNA synthetase: glnS (JM642_12715).
* Glycine => Glycyl-tRNA(Gly). ATP + Glycine + tRNA(Gly) <=> AMP + Diphosphate + Glycyl-tRNA(Gly) (R03654, EC 6.1.1.14). Catalysed by glycyl-tRNA synthetase alpha chain: glyQ (JM642_00040); glycyl-tRNA synthetase beta chain: glyS (JM642_00035).
* L-Histidine => L-Histidyl-tRNA(His). ATP + L-Histidine + tRNA(His) <=> AMP + Diphosphate + L-Histidyl-tRNA(His) (R03655, EC 6.1.1.21). Catalysed by histidyl-tRNA synthetase: hisS (JM642_06280).
* L-Isoleucine => L-Isoleucyl-tRNA(Ile). ATP + L-Isoleucine + tRNA(Ile) <=> AMP + Diphosphate + L-Isoleucyl-tRNA(Ile) (R03656, EC 6.1.1.5). Catalysed by isoleucyl-tRNA synthetase: ileS (JM642_05310).
* L-Leucine => L-Leucyl-tRNA. ATP + L-Leucine + tRNA(Leu) <=> AMP + Diphosphate + L-Leucyl-tRNA (R03657, EC 6.1.1.4). Catalysed by leucyl-tRNA synthetase: leuS (JM642_15355).
* L-Lysine => L-Lysyl-tRNA. ATP + L-Lysine + tRNA(Lys) <=> AMP + Diphosphate + L-Lysyl-tRNA (R03658, EC 6.1.1.6). Catalysed by lysyl-tRNA synthetase, class II: lysS (JM642_16135).
* L-Methionine => L-Methionyl-tRNA. ATP + L-Methionine + tRNA(Met) <=> AMP + Diphosphate + L-Methionyl-tRNA (R03659, EC 6.1.1.10). Catalysed by methionyl-tRNA synthetase: metG (JM642_08835).
* L-Methionyl-tRNA + 10-Formyltetrahydrofolate <=> Tetrahydrofolate + N-Formylmethionyl-tRNA (R03940, EC 2.1.2.9). Catalysed by methionyl-tRNA formyltransferase: fmt (JM642_00120).
* L-Phenylalanine => L-Phenylalanyl-tRNA(Phe). ATP + L-Phenylalanine + tRNA(Phe) <=> AMP + Diphosphate + L-Phenylalanyl-tRNA(Phe) (R03660, EC 6.1.1.20). Catalysed by phenylalanyl-tRNA synthetase alpha chain: pheS (JM642_11205); phenylalanyl-tRNA synthetase beta chain: pheT (JM642_11200).
* L-Serine => L-Seryl-tRNA(Ser). ATP + L-Serine + tRNA(Ser) <=> AMP + Diphosphate + L-Seryl-tRNA(Ser) (R03662, EC 6.1.1.11). Catalysed by seryl-tRNA synthetase: serS (JM642_09855).
* L-Threonine => L-Threonyl-tRNA(Thr). ATP + L-Threonine + tRNA(Thr) <=> AMP + Diphosphate + L-Threonyl-tRNA(Thr) (R03663, EC 6.1.1.3). Catalysed by threonyl-tRNA synthetase: thrS (JM642_09800).
* L-Tryptophan => L-Tryptophanyl-tRNA(Trp). ATP + L-Tryptophan + tRNA(Trp) <=> AMP + Diphosphate + L-Tryptophanyl-tRNA(Trp) (R03664, EC 6.1.1.2). Catalysed by tryptophanyl-tRNA synthetase: trpS (JM642_01325).
* L-Aspartate => L-Aspartyl-tRNA(Asp). tRNA(Asp) + L-Aspartate + ATP <=> L-Aspartyl-tRNA(Asp) + Diphosphate + AMP (R05577, EC 6.1.1.12). Catalysed by aspartyl-tRNA synthetase: aspS (JM642_10535).
* L-Glutamate => L-Glutamyl-tRNA(Glu). tRNA(Glu) + L-Glutamate + ATP <=> L-Glutamyl-tRNA(Glu) + Diphosphate + AMP (R05578, EC 6.1.1.17). Catalysed by glutamyl-tRNA synthetase: gltX (JM642_07060).
* L-Serine => L-Seryl-tRNA(Sec). ATP + L-Serine + tRNA(Sec) <=> AMP + Diphosphate + L-Seryl-tRNA(Sec) (R08218, EC 6.1.1.11). Catalysed by seryl-tRNA synthetase: serS.

Other genes on the map:
* JM642_10880: tRNA-Asn [K14220]
* JM642_10895: tRNA-Asn [K14220]
* JM642_00920: tRNA-Tyr [K14236]
